# Carbon metabolism - Faecalibacterium duncaniae JCM 31915
KEGG pathway fdu01200
Organism: Faecalibacterium duncaniae JCM 31915 (Prokaryotes > Bacteria > Clostridia > Faecalibacterium)
Genes are placed on KEGG's reference pathway by orthology. The organism may not use every step.
Class: Pathway map

Carbon metabolism is the most basic aspect of life. This map presents an overall view of central carbon metabolism, where the number of carbons is shown for each compound denoted by a circle, excluding a cofactor (CoA, CoM, THF, or THMPT) that is replaced by an asterisk. The map contains carbon utilization pathways of glycolysis (map00010), pentose phosphate pathway (map00030), and citrate cycle (map00020), and six known carbon fixation pathways (map00710 and map00720) as well as some pathways of methane metabolism (map00680). The six carbon fixation pathways are: (1) reductive pentose phosphate cycle (Calvin cycle) in plants and cyanobacteria that perform oxygenic photosynthesis, (2) reductive citrate cycle in photosynthetic green sulfur bacteria and some chemolithoautotrophs, (3) 3-hydroxypropionate bi-cycle in photosynthetic green nonsulfur bacteria, two variants of 4-hydroxybutyrate pathways in Crenarchaeota called (4) hydroxypropionate-hydroxybutyrate cycle and (5) dicarboxylate-hydroxybutyrate cycle, and (6) reductive acetyl-CoA pathway in methanogenic bacteria.

[Glycolysis (Embden-Meyerhof pathway), glucose => pyruvate (module M00001, complete in this genome)]
Step 1: alpha-D-Glucose => alpha-D-Glucose 6-phosphate. ATP + alpha-D-Glucose <=> ADP + alpha-D-Glucose 6-phosphate (R01786, EC 2.7.1.2). Catalysed by glucokinase: GXM22_13910.
Step 2: alpha-D-Glucose 6-phosphate <=> D-Fructose 6-phosphate (R13199, EC 5.3.1.9). Catalysed by glucose-6-phosphate isomerase: GXM22_03940.
Step 3: D-Fructose 6-phosphate => D-Fructose 1,6-bisphosphate. ATP + D-Fructose 6-phosphate <=> ADP + D-Fructose 1,6-bisphosphate (R00756, EC 2.7.1.11). Catalysed by 6-phosphofructokinase 1: pfkA (GXM22_07730); ATP-dependent phosphofructokinase / diphosphate-dependent phosphofructokinase: GXM22_03015, GXM22_08190, GXM22_08195.
Step 4: D-Fructose 1,6-bisphosphate <=> Glycerone phosphate + D-Glyceraldehyde 3-phosphate (R01068, EC 4.1.2.13). Catalysed by fructose-bisphosphate aldolase, class II: fba (GXM22_12925).
Step 5: Glycerone phosphate <=> D-Glyceraldehyde 3-phosphate. D-Glyceraldehyde 3-phosphate <=> Glycerone phosphate (R01015, EC 5.3.1.1). Catalysed by triosephosphate isomerase (TIM): GXM22_10830.
Step 6: D-Glyceraldehyde 3-phosphate <=> 3-Phospho-D-glyceroyl phosphate. D-Glyceraldehyde 3-phosphate + Orthophosphate + NAD+ <=> 3-Phospho-D-glyceroyl phosphate + NADH + H+ (R01061, EC 1.2.1.12). Catalysed by glyceraldehyde 3-phosphate dehydrogenase (phosphorylating): gap (GXM22_10935).
Step 7: 3-Phospho-D-glyceroyl phosphate <=> 3-Phospho-D-glycerate. ATP + 3-Phospho-D-glycerate <=> ADP + 3-Phospho-D-glyceroyl phosphate (R01512, EC 2.7.2.3). Catalysed by phosphoglycerate kinase: GXM22_10835.
Step 8: 3-Phospho-D-glycerate <=> 2-Phospho-D-glycerate. 2-Phospho-D-glycerate <=> 3-Phospho-D-glycerate (R01518, EC 5.4.2.11, 5.4.2.12). Catalysed by 2,3-bisphosphoglycerate-dependent phosphoglycerate mutase: GXM22_00410; 2,3-bisphosphoglycerate-independent phosphoglycerate mutase: GXM22_10825.
Step 9: 2-Phospho-D-glycerate <=> Phosphoenolpyruvate. 2-Phospho-D-glycerate <=> Phosphoenolpyruvate + H2O (R00658, EC 4.2.1.11). Catalysed by enolase 1/2/3: eno (GXM22_11275).
Step 10: Phosphoenolpyruvate => Pyruvate. ATP + Pyruvate <=> ADP + Phosphoenolpyruvate (R00200, EC 2.7.1.40). Catalysed by pyruvate kinase: GXM22_06055, pyk (GXM22_10815).

[Serine biosynthesis, glycerate-3P => serine (module M00020, complete in this genome)]
Step 1: 3-Phospho-D-glycerate => 3-Phosphonooxypyruvate. 3-Phospho-D-glycerate + NAD+ <=> 3-Phosphonooxypyruvate + NADH + H+ (R01513, EC 1.1.1.95). Catalysed by D-3-phosphoglycerate dehydrogenase / 2-oxoglutarate reductase: GXM22_02415.
Step 2: 3-Phosphonooxypyruvate => O-Phospho-L-serine. O-Phospho-L-serine + 2-Oxoglutarate <=> 3-Phosphonooxypyruvate + L-Glutamate (R04173, EC 2.6.1.52). Catalysed by phosphoserine aminotransferase: serC (GXM22_02420).
Step 3: O-Phospho-L-serine => L-Serine. O-Phospho-L-serine + H2O <=> L-Serine + Orthophosphate (R00582, EC 3.1.3.3). Catalysed by phosphoserine phosphatase: GXM22_02240.

[Citrate cycle, first carbon oxidation, oxaloacetate => 2-oxoglutarate (module M00010, complete in this genome)]
Step 1: Oxaloacetate + Acetyl-CoA <=> Citrate. Citrate + CoA <=> Acetyl-CoA + H2O + Oxaloacetate (R00351, EC 2.3.3.1). Catalysed by citrate synthase: GXM22_10945.
Step 2: Citrate => Isocitrate. Citrate <=> cis-Aconitate + H2O (R01325, EC 4.2.1.3). Catalysed by aconitate hydratase: GXM22_06325. Then: Isocitrate <=> cis-Aconitate + H2O (R01900, EC 4.2.1.3). Catalysed by aconitate hydratase: GXM22_06325. Alternatively: Citrate <=> Isocitrate (R01324, EC 4.2.1.3). Catalysed by aconitate hydratase: GXM22_06325.
Step 3: Isocitrate => 2-Oxoglutarate. Isocitrate + NADP+ <=> Oxalosuccinate + NADPH + H+ (R01899, EC 1.1.1.42). Catalysed by isocitrate dehydrogenase: GXM22_01265. Then: Oxalosuccinate <=> 2-Oxoglutarate + CO2 (R00268, EC 1.1.1.42). Catalysed by isocitrate dehydrogenase: GXM22_01265. Alternatively: Isocitrate + NADP+ <=> 2-Oxoglutarate + CO2 + NADPH + H+ (R00267, EC 1.1.1.42). Catalysed by isocitrate dehydrogenase: GXM22_01265.

[Cysteine biosynthesis, serine => cysteine (module M00021, complete in this genome)]
Step 1: L-Serine => O-Acetyl-L-serine. L-Serine + Acetyl-CoA <=> O-Acetyl-L-serine + CoA (R00586, EC 2.3.1.30). Catalysed by serine O-acetyltransferase: cysE (GXM22_02790).
Step 2: O-Acetyl-L-serine + Hydrogen sulfide => L-Cysteine. O-Acetyl-L-serine + Hydrogen sulfide <=> L-Cysteine + Acetate (R00897, EC 2.5.1.47). Catalysed by cysteine synthase: cysK (GXM22_02915), GXM22_11940.

[Phosphate acetyltransferase-acetate kinase pathway, acetyl-CoA => acetate (module M00579, complete in this genome)]
Step 1: Acetyl-CoA <=> Acetyl phosphate. Acetyl-CoA + Orthophosphate <=> CoA + Acetyl phosphate (R00230, EC 2.3.1.8). Catalysed by phosphate acetyltransferase: pta (GXM22_09380).
Step 2: Acetyl phosphate <=> Acetate. ATP + Acetate <=> ADP + Acetyl phosphate (R00315, EC 2.7.2.1). Catalysed by acetate kinase: GXM22_13510.

[Reductive pentose phosphate cycle (Calvin cycle) (module M00165, partly present)]
Step 1: CO2 + D-Ribulose 1,5-bisphosphate => 3-Phospho-D-glycerate. Reaction R00024. No gene is listed for this step.
Step 2: 3-Phospho-D-glycerate <=> 3-Phospho-D-glyceroyl phosphate. Reaction R01512 (GXM22_10835), as in step 7 of module M00001.
Step 3: 3-Phospho-D-glyceroyl phosphate <=> D-Glyceraldehyde 3-phosphate. Reaction R01061 (gap), as in step 6 of module M00001.
Step 4: D-Glyceraldehyde 3-phosphate <=> Glycerone phosphate. Reaction R01015 (GXM22_10830), as in step 5 of module M00001.
Step 5: D-Glyceraldehyde 3-phosphate + Glycerone phosphate <=> D-Fructose 1,6-bisphosphate. Reaction R01068 (fba), as in step 4 of module M00001.
Step 6: D-Fructose 1,6-bisphosphate => D-Fructose 6-phosphate. Reaction R00762. No gene is listed for this step.
Step 7: D-Fructose 6-phosphate + D-Glyceraldehyde 3-phosphate <=> D-Erythrose 4-phosphate + D-Xylulose 5-phosphate (R01067, EC 2.2.1.1). Catalysed by transketolase: GXM22_00915, GXM22_00920.
Step 8: D-Erythrose 4-phosphate + Glycerone phosphate => Sedoheptulose 1,7-bisphosphate. Sedoheptulose 1,7-bisphosphate <=> Glycerone phosphate + D-Erythrose 4-phosphate (R01829, EC 4.1.2.13). Catalysed by fructose-bisphosphate aldolase, class II: fba.
Step 9: From the product of step 7: D-Erythrose 4-phosphate + D-Fructose 6-phosphate <=> Sedoheptulose 7-phosphate + D-Glyceraldehyde 3-phosphate. Reaction R08575. No gene is listed for this step.
Step 10: From the product of step 8: Sedoheptulose 1,7-bisphosphate => Sedoheptulose 7-phosphate. Reaction R01845. No gene is listed for this step.
Step 11: Sedoheptulose 7-phosphate + D-Glyceraldehyde 3-phosphate <=> D-Ribose 5-phosphate + D-Xylulose 5-phosphate (R01641, EC 2.2.1.1). Catalysed by transketolase: GXM22_00915, GXM22_00920.
Step 12: D-Ribose 5-phosphate <=> D-Ribulose 5-phosphate (R01056, EC 5.3.1.6). Catalysed by ribose 5-phosphate isomerase B: rpiB (GXM22_11450).
Step 13: From the product of step 11: D-Xylulose 5-phosphate <=> D-Ribulose 5-phosphate. D-Ribulose 5-phosphate <=> D-Xylulose 5-phosphate (R01529, EC 5.1.3.1). Catalysed by ribulose-phosphate 3-epimerase: rpe (GXM22_14130).
Step 14: D-Ribulose 5-phosphate => D-Ribulose 1,5-bisphosphate. Reaction R01523. No gene is listed for this step.

[Semi-phosphorylative Entner-Doudoroff pathway, gluconate => glycerate-3P (module M00308, partly present)]
Step 1: D-Gluconic acid => 2-Dehydro-3-deoxy-D-gluconate. Reaction R01538. No gene is listed for this step.
Step 2: 2-Dehydro-3-deoxy-D-gluconate => 2-Dehydro-3-deoxy-6-phospho-D-gluconate. ATP + 2-Dehydro-3-deoxy-D-gluconate <=> ADP + 2-Dehydro-3-deoxy-6-phospho-D-gluconate (R01541, EC 2.7.1.45). Catalysed by 2-dehydro-3-deoxygluconokinase: GXM22_09305, GXM22_11335.
Step 3: 2-Dehydro-3-deoxy-6-phospho-D-gluconate <=> D-Glyceraldehyde 3-phosphate + Pyruvate (R05605, EC 4.1.2.14). Catalysed by 2-dehydro-3-deoxyphosphogluconate aldolase / (4S)-4-hydroxy-2-oxoglutarate aldolase: eda (GXM22_11330).
Step 4: D-Glyceraldehyde 3-phosphate <=> 3-Phospho-D-glyceroyl phosphate. Reaction R01061 (gap), as in step 6 of module M00001.
Step 5: 3-Phospho-D-glyceroyl phosphate <=> 3-Phospho-D-glycerate. Reaction R01512 (GXM22_10835), as in step 7 of module M00001.

[Further reactions]
* Acetyl-CoA => Malonyl-CoA. ATP + Acetyl-CoA + HCO3- <=> ADP + Orthophosphate + Malonyl-CoA (R00742, EC 6.4.1.2). Catalysed by acetyl-CoA carboxylase carboxyl transferase subunit alpha: GXM22_12725; acetyl-CoA carboxylase carboxyl transferase subunit beta: GXM22_12730.
* Succinate <=> Fumarate. Quinone + Succinate <=> Hydroquinone + Fumarate (R02164, EC 1.3.5.1). Catalysed by succinate dehydrogenase flavoprotein subunit: GXM22_03310; succinate dehydrogenase iron-sulfur subunit: GXM22_03305.
* Fumarate <=> (S)-Malate. (S)-Malate <=> Fumarate + H2O (R01082, EC 4.2.1.2). Catalysed by fumarate hydratase subunit alpha: GXM22_02955; fumarate hydratase subunit beta: GXM22_02950.
* Crotonoyl-CoA <=> (S)-3-Hydroxybutanoyl-CoA. (S)-3-Hydroxybutanoyl-CoA <=> Crotonoyl-CoA + H2O (R03026, EC 4.2.1.150). Catalysed by short-chain-enoyl-CoA hydratase: GXM22_07065.
* Acetoacetyl-CoA <=> Acetyl-CoA. 2 Acetyl-CoA <=> CoA + Acetoacetyl-CoA (R00238, EC 2.3.1.9). Catalysed by acetyl-CoA C-acetyltransferase: GXM22_07060.
* Acetyl-CoA <=> Pyruvate. 2 Reduced ferredoxin + Acetyl-CoA + CO2 + 2 H+ <=> 2 Oxidized ferredoxin + Pyruvate + CoA (R01196, EC 1.2.7.1). Catalysed by pyruvate-ferredoxin/flavodoxin oxidoreductase: nifJ (GXM22_00060).
* Acetyl-CoA <=> Pyruvate. Pyruvate + CoA + Oxidized flavodoxin <=> Acetyl-CoA + CO2 + Reduced flavodoxin (R10866, EC 1.2.8.1). Catalysed by pyruvate-ferredoxin/flavodoxin oxidoreductase: nifJ.
* Pyruvate => Phosphoenolpyruvate. ATP + Pyruvate + Orthophosphate <=> AMP + Phosphoenolpyruvate + Diphosphate (R00206, EC 2.7.9.1). Catalysed by pyruvate, orthophosphate dikinase: GXM22_01295.
* Hydroxypyruvate => D-Glycerate. D-Glycerate + NAD+ <=> Hydroxypyruvate + NADH + H+ (R01388, EC 1.1.1.29). Catalysed by glycerate dehydrogenase: GXM22_05320.
* D-Glycerate => 2-Phospho-D-glycerate. D-Glycerate + ATP <=> 2-Phospho-D-glycerate + ADP (R08572, EC 2.7.1.165). Catalysed by glycerate 2-kinase: GXM22_12190.
* (S)-Malate <=> Pyruvate. (S)-Malate + NAD+ <=> Pyruvate + CO2 + NADH + H+ (R00214, EC 1.1.1.38). Catalysed by malate dehydrogenase (oxaloacetate-decarboxylating): GXM22_02960.
* Formate + Tetrahydrofolate => 10-Formyltetrahydrofolate. Tetrahydrofolate + Formate + ATP <=> ADP + Orthophosphate + 10-Formyltetrahydrofolate (R00943, EC 6.3.4.3). Catalysed by formate--tetrahydrofolate ligase: GXM22_03845.
* 10-Formyltetrahydrofolate => 5,10-Methenyltetrahydrofolate. 5,10-Methenyltetrahydrofolate + H2O <=> 10-Formyltetrahydrofolate + H+ (R01655, EC 3.5.4.9). Catalysed by methylenetetrahydrofolate dehydrogenase (NADP+) / methenyltetrahydrofolate cyclohydrolase: GXM22_09615; methenyltetrahydrofolate cyclohydrolase: GXM22_09620.
* 5,10-Methenyltetrahydrofolate => 5,10-Methylenetetrahydrofolate. 5,10-Methylenetetrahydrofolate + NADP+ <=> 5,10-Methenyltetrahydrofolate + NADPH (R01220, EC 1.5.1.5). Catalysed by methylenetetrahydrofolate dehydrogenase (NADP+) / methenyltetrahydrofolate cyclohydrolase: GXM22_09615.
* Propanoyl-CoA => Propenoyl-CoA. Electron-transferring flavoprotein + Propanoyl-CoA <=> Reduced electron-transferring flavoprotein + Propenoyl-CoA (R04432, EC 1.3.8.1). Catalysed by butyryl-CoA dehydrogenase: GXM22_07075.
* Oxaloacetate => Phosphoenolpyruvate. ATP + Oxaloacetate <=> ADP + Phosphoenolpyruvate + CO2 (R00341, EC 4.1.1.49). Catalysed by phosphoenolpyruvate carboxykinase (ATP): pckA (GXM22_14630).
* D-Ribose 5-phosphate <=> 5-Phospho-alpha-D-ribose 1-diphosphate. ATP + D-Ribose 5-phosphate <=> AMP + 5-Phospho-alpha-D-ribose 1-diphosphate (R01049, EC 2.7.6.1). Catalysed by ribose-phosphate pyrophosphokinase: GXM22_02945.
* Butanoyl-CoA => Crotonoyl-CoA. Butanoyl-CoA + FAD <=> FADH2 + Crotonoyl-CoA (R01175, EC 1.3.8.1). Catalysed by butyryl-CoA dehydrogenase: GXM22_07075.
* (S)-3-Hydroxybutanoyl-CoA <=> Acetoacetyl-CoA. (S)-3-Hydroxybutanoyl-CoA + NADP+ <=> Acetoacetyl-CoA + NADPH + H+ (R01976, EC 1.1.1.157). Catalysed by 3-hydroxybutyryl-CoA dehydrogenase: GXM22_07070.
* alpha-D-Glucose 6-phosphate <=> beta-D-Fructose 6-phosphate (R02740, EC 5.3.1.9). Catalysed by glucose-6-phosphate isomerase: GXM22_03940.
* L-Serine => Ammonia + Pyruvate. L-Serine <=> Pyruvate + Ammonia (R00220, EC 4.3.1.17, 4.3.1.19). Catalysed by L-serine dehydratase: sdaAB (GXM22_00180), sdaAA (GXM22_00185); threonine dehydratase: GXM22_02620.

[Modules complete in this genome]
* Serine biosynthesis, glycerate-3P => serine (M00020)
* Cysteine biosynthesis, serine => cysteine (M00021)
* Citrate cycle, first carbon oxidation, oxaloacetate => 2-oxoglutarate (M00010)
* Glycolysis, core module involving three-carbon compounds (M00002)
* PRPP biosynthesis, ribose-5P => PRPP (M00005)
* Glycolysis (Embden-Meyerhof pathway), glucose => pyruvate (M00001)
* Phosphate acetyltransferase-acetate kinase pathway, acetyl-CoA => acetate (M00579)
* Pyruvate oxidation, pyruvate => acetyl-CoA (M00307)
